Metabolic pathways - Gluconobacter albidus (part 2 of 6)
KEGG pathway gal01100
Organism: Gluconobacter albidus (Prokaryotes > Bacteria > Alphaproteobacteria > Gluconobacter)
Derived from the reference map by orthology, which does not show that the pathway is active here.

UDP-MurNAc biosynthesis, Fru-6P => UDP-MurNAc (module M00995, complete in this genome):
3. alpha-D-Glucosamine 1-phosphate <=> N-Acetyl-alpha-D-glucosamine 1-phosphate. Acetyl-CoA + alpha-D-Glucosamine 1-phosphate <=> CoA + N-Acetyl-alpha-D-glucosamine 1-phosphate (R05332, EC 2.3.1.157). Catalysed by bifunctional UDP-N-acetylglucosamine pyrophosphorylase / glucosamine-1-phosphate N-acetyltransferase: glmU (A0U94_07020).
4. N-Acetyl-alpha-D-glucosamine 1-phosphate <=> UDP-N-acetyl-alpha-D-glucosamine. UTP + N-Acetyl-alpha-D-glucosamine 1-phosphate <=> Diphosphate + UDP-N-acetyl-alpha-D-glucosamine (R00416, EC 2.7.7.23). Catalysed by bifunctional UDP-N-acetylglucosamine pyrophosphorylase / glucosamine-1-phosphate N-acetyltransferase: glmU.
5. UDP-N-acetyl-alpha-D-glucosamine <=> UDP-N-acetyl-3-(1-carboxyvinyl)-D-glucosamine. Phosphoenolpyruvate + UDP-N-acetyl-alpha-D-glucosamine <=> UDP-N-acetyl-3-(1-carboxyvinyl)-D-glucosamine + Orthophosphate (R00660, EC 2.5.1.7). Catalysed by UDP-N-acetylglucosamine 1-carboxyvinyltransferase: A0U94_11735.
6. UDP-N-acetyl-3-(1-carboxyvinyl)-D-glucosamine <=> UDP-N-acetylmuramate. UDP-N-acetylmuramate + NAD+ <=> UDP-N-acetyl-3-(1-carboxyvinyl)-D-glucosamine + NADH + H+ (R03191, EC 1.3.1.98). Catalysed by UDP-N-acetylmuramate dehydrogenase: A0U94_07805. Alternatively: UDP-N-acetylmuramate + NADP+ <=> UDP-N-acetyl-3-(1-carboxyvinyl)-D-glucosamine + NADPH + H+ (R03192, EC 1.3.1.98). Catalysed by UDP-N-acetylmuramate dehydrogenase: A0U94_07805.

Tryptophan biosynthesis, chorismate => tryptophan (module M00023, complete in this genome):
1. Chorismate <=> Anthranilate. Chorismate + Ammonia <=> Anthranilate + Pyruvate + H2O (R00985, EC 4.1.3.27). Catalysed by anthranilate synthase component I: A0U94_06305; anthranilate synthase component II: A0U94_06310. Alternatively: Chorismate + L-Glutamine <=> Anthranilate + Pyruvate + L-Glutamate (R00986, EC 4.1.3.27). Catalysed by anthranilate synthase component I: A0U94_06305; anthranilate synthase component II: A0U94_06310.
2. Anthranilate <=> N-(5-Phospho-D-ribosyl)anthranilate. N-(5-Phospho-D-ribosyl)anthranilate + Diphosphate <=> Anthranilate + 5-Phospho-alpha-D-ribose 1-diphosphate (R01073, EC 2.4.2.18). Catalysed by anthranilate phosphoribosyltransferase: A0U94_06315.
3. N-(5-Phospho-D-ribosyl)anthranilate <=> 1-(2-Carboxyphenylamino)-1-deoxy-D-ribulose 5-phosphate (R03509, EC 5.3.1.24). Catalysed by phosphoribosylanthranilate isomerase: A0U94_06050.
4. 1-(2-Carboxyphenylamino)-1-deoxy-D-ribulose 5-phosphate <=> Indoleglycerol phosphate. 1-(2-Carboxyphenylamino)-1-deoxy-D-ribulose 5-phosphate <=> Indoleglycerol phosphate + CO2 + H2O (R03508, EC 4.1.1.48). Catalysed by indole-3-glycerol phosphate synthase: A0U94_06320.
5. Indoleglycerol phosphate <=> L-Tryptophan. L-Serine + Indoleglycerol phosphate <=> L-Tryptophan + D-Glyceraldehyde 3-phosphate + H2O (R02722, EC 4.2.1.20). Catalysed by tryptophan synthase alpha chain: trpA (A0U94_13555); tryptophan synthase beta chain: A0U94_13550.

Ornithine biosynthesis, glutamate => ornithine (module M00028, complete in this genome):
1. L-Glutamate <=> N-Acetyl-L-glutamate. Acetyl-CoA + L-Glutamate <=> CoA + N-Acetyl-L-glutamate (R00259, EC 2.3.1.1). Catalysed by glutamate N-acetyltransferase / amino-acid N-acetyltransferase: A0U94_02460.
2. N-Acetyl-L-glutamate <=> N-Acetyl-L-glutamate 5-phosphate. ATP + N-Acetyl-L-glutamate <=> ADP + N-Acetyl-L-glutamate 5-phosphate (R02649, EC 2.7.2.8). Catalysed by acetylglutamate kinase: A0U94_03260.
3. N-Acetyl-L-glutamate 5-phosphate <=> N-Acetyl-L-glutamate 5-semialdehyde. N-Acetyl-L-glutamate 5-semialdehyde + Orthophosphate + NADP+ <=> N-Acetyl-L-glutamate 5-phosphate + NADPH + H+ (R03443, EC 1.2.1.38). Catalysed by N-acetyl-gamma-glutamyl-phosphate reductase: A0U94_10500.
4. N-Acetyl-L-glutamate 5-semialdehyde <=> N-Acetylornithine. N-Acetylornithine + 2-Oxoglutarate <=> N-Acetyl-L-glutamate 5-semialdehyde + L-Glutamate (R02283, EC 2.6.1.11). Catalysed by acetylornithine/N-succinyldiaminopimelate aminotransferase: A0U94_13740.
5. N-Acetylornithine <=> L-Ornithine. N-Acetylornithine + H2O <=> Acetate + L-Ornithine (R00669, EC 3.5.1.16). Catalysed by acetylornithine deacetylase: A0U94_00360. Alternatively: N-Acetylornithine + L-Glutamate <=> L-Ornithine + N-Acetyl-L-glutamate (R02282, EC 2.3.1.35). Catalysed by glutamate N-acetyltransferase / amino-acid N-acetyltransferase: A0U94_02460.

Glycolysis, core module involving three-carbon compounds (module M00002, complete in this genome):
1. Glycerone phosphate <=> D-Glyceraldehyde 3-phosphate. D-Glyceraldehyde 3-phosphate <=> Glycerone phosphate (R01015, EC 5.3.1.1). Catalysed by triosephosphate isomerase (TIM): A0U94_06295.
2. D-Glyceraldehyde 3-phosphate <=> 3-Phospho-D-glyceroyl phosphate. D-Glyceraldehyde 3-phosphate + Orthophosphate + NAD+ <=> 3-Phospho-D-glyceroyl phosphate + NADH + H+ (R01061, EC 1.2.1.12). Catalysed by glyceraldehyde 3-phosphate dehydrogenase (phosphorylating): gapA (A0U94_09655).
3. 3-Phospho-D-glyceroyl phosphate <=> 3-Phospho-D-glycerate. ATP + 3-Phospho-D-glycerate <=> ADP + 3-Phospho-D-glyceroyl phosphate (R01512, EC 2.7.2.3). Catalysed by phosphoglycerate kinase: pgk (A0U94_09650).
4. 3-Phospho-D-glycerate <=> 2-Phospho-D-glycerate. 2-Phospho-D-glycerate <=> 3-Phospho-D-glycerate (R01518, EC 5.4.2.12). Catalysed by 2,3-bisphosphoglycerate-independent phosphoglycerate mutase: A0U94_08700.
5. 2-Phospho-D-glycerate <=> Phosphoenolpyruvate. 2-Phospho-D-glycerate <=> Phosphoenolpyruvate + H2O (R00658, EC 4.2.1.11). Catalysed by enolase 1/2/3: eno (A0U94_06270).
6. Phosphoenolpyruvate <=> Pyruvate. ATP + Pyruvate <=> ADP + Phosphoenolpyruvate (R00200, EC 2.7.1.40). Catalysed by pyruvate kinase: A0U94_06120.

Threonine biosynthesis, aspartate => homoserine => threonine (module M00018, complete in this genome):
1. L-Aspartate <=> 4-Phospho-L-aspartate. Reaction R00480 (A0U94_07180), as in step 1 of module M00016.
2. 4-Phospho-L-aspartate <=> L-Aspartate 4-semialdehyde. Reaction R02291 (A0U94_11865), as in step 2 of module M00016.
3. L-Aspartate 4-semialdehyde <=> L-Homoserine. L-Homoserine + NAD+ <=> L-Aspartate 4-semialdehyde + NADH + H+ (R01773, EC 1.1.1.3). Catalysed by homoserine dehydrogenase: A0U94_01745. Alternatively: L-Homoserine + NADP+ <=> L-Aspartate 4-semialdehyde + NADPH + H+ (R01775, EC 1.1.1.3). Catalysed by homoserine dehydrogenase: A0U94_01745.
4. L-Homoserine <=> O-Phospho-L-homoserine. ATP + L-Homoserine <=> ADP + O-Phospho-L-homoserine (R01771, EC 2.7.1.39). Catalysed by homoserine kinase type II: A0U94_07895.
5. O-Phospho-L-homoserine <=> L-Threonine. O-Phospho-L-homoserine + H2O <=> L-Threonine + Orthophosphate (R01466, EC 4.2.3.1). Catalysed by threonine synthase: A0U94_03465.

Pyrimidine deoxyribonucleotide biosynthesis, UDP => dTTP (module M00938, complete in this genome):
1. UDP <=> dUDP. Reaction R02018 (A0U94_04070, A0U94_13220, A0U94_04075), as in step 7 of module M00053.
2. dUDP <=> dUTP. Reaction R02331 (ndk), as in step 8 of module M00053.
3. dUTP <=> dUMP. dUTP + H2O <=> dUMP + Diphosphate (R02100, EC 3.6.1.23). Catalysed by dUTP diphosphatase: A0U94_06970.
4. dUMP <=> dTMP. 5,10-Methylenetetrahydrofolate + dUMP + NADPH + H+ <=> Tetrahydrofolate + dTMP + NADP+ (R06613, EC 2.1.1.148). Catalysed by thymidylate synthase (FAD): A0U94_10595.
5. dTMP <=> dTDP. ATP + dTMP <=> ADP + dTDP (R02094, EC 2.7.4.9). Catalysed by dTMP kinase: A0U94_07080.
6. dTDP <=> dTTP. ATP + dTDP <=> ADP + dTTP (R02093, EC 2.7.4.6). Catalysed by nucleoside-diphosphate kinase: ndk.

Guanine ribonucleotide biosynthesis, IMP => GDP,GTP (module M00050, complete in this genome):
1. IMP <=> Xanthosine 5'-phosphate. IMP + NAD+ + H2O <=> Xanthosine 5'-phosphate + NADH + H+ (R01130, EC 1.1.1.205). Catalysed by IMP dehydrogenase: A0U94_06195.
2. Xanthosine 5'-phosphate <=> GMP. ATP + Xanthosine 5'-phosphate + Ammonia <=> AMP + Diphosphate + GMP (R01230, EC 6.3.5.2). Catalysed by GMP synthase (glutamine-hydrolysing): guaA (A0U94_03860). Alternatively: ATP + Xanthosine 5'-phosphate + L-Glutamine + H2O <=> AMP + Diphosphate + GMP + L-Glutamate (R01231, EC 6.3.5.2). Catalysed by GMP synthase (glutamine-hydrolysing): guaA.
3. GMP <=> GDP. ATP + GMP <=> ADP + GDP (R00332, EC 2.7.4.8). Catalysed by guanylate kinase: A0U94_12580.
4. GDP <=> GTP. ATP + GDP <=> ADP + GTP (R00330, EC 2.7.4.6). Catalysed by nucleoside-diphosphate kinase: ndk.

Pyrimidine ribonucleotide biosynthesis, UMP => UDP/UTP,CDP/CTP (module M00052, complete in this genome):
1. UMP <=> UDP. ATP + UMP <=> ADP + UDP (R00158, EC 2.7.4.22). Catalysed by uridylate kinase: pyrH (A0U94_03165).
2. UDP <=> UTP. ATP + UDP <=> ADP + UTP (R00156, EC 2.7.4.6). Catalysed by nucleoside-diphosphate kinase: ndk.
3. UTP <=> CTP. ATP + UTP + Ammonia <=> ADP + Orthophosphate + CTP (R00571, EC 6.3.4.2). Catalysed by CTP synthase: A0U94_06285. Alternatively: ATP + UTP + L-Glutamine + H2O <=> ADP + Orthophosphate + CTP + L-Glutamate (R00573, EC 6.3.4.2). Catalysed by CTP synthase: A0U94_06285.
4. CTP <=> CDP. ATP + CDP <=> ADP + CTP (R00570, EC 2.7.4.6). Catalysed by nucleoside-diphosphate kinase: ndk.

Histidine degradation, histidine => N-formiminoglutamate => glutamate (module M00045, complete in this genome):
1. L-Histidine <=> Urocanate. L-Histidine <=> Urocanate + Ammonia (R01168, EC 4.3.1.3). Catalysed by histidine ammonia-lyase: A0U94_00465, A0U94_05550.
2. Urocanate <=> 4-Imidazolone-5-propanoate. 4-Imidazolone-5-propanoate <=> Urocanate + H2O (R02914, EC 4.2.1.49). Catalysed by urocanate hydratase: A0U94_00455, A0U94_05530.
3. 4-Imidazolone-5-propanoate <=> N-Formimino-L-glutamate. 4-Imidazolone-5-propanoate + H2O <=> N-Formimino-L-glutamate (R02288, EC 3.5.2.7). Catalysed by imidazolonepropionase: A0U94_00490.
4. N-Formimino-L-glutamate <=> N-Formyl-L-glutamate. N-Formimino-L-glutamate + H2O <=> N-Formyl-L-glutamate + Ammonia (R02286, EC 3.5.3.13). Catalysed by formimidoylglutamate deiminase: A0U94_00485.
5. N-Formyl-L-glutamate <=> L-Glutamate. N-Formyl-L-glutamate + H2O <=> Formate + L-Glutamate (R00525, EC 3.5.1.68). Catalysed by N-formylglutamate deformylase: A0U94_00480.

Citrate cycle, first carbon oxidation, oxaloacetate => 2-oxoglutarate (module M00010, complete in this genome):
1. Oxaloacetate + Acetyl-CoA <=> Citrate. Citrate + CoA <=> Acetyl-CoA + H2O + Oxaloacetate (R00351, EC 2.3.3.1). Catalysed by citrate synthase: gltA (A0U94_04105).
2. Citrate <=> Isocitrate. Citrate <=> cis-Aconitate + H2O (R01325, EC 4.2.1.3). Catalysed by aconitate hydratase: A0U94_10780. Then: Isocitrate <=> cis-Aconitate + H2O (R01900, EC 4.2.1.3). Catalysed by aconitate hydratase: A0U94_10780. Alternatively: Citrate <=> Isocitrate (R01324, EC 4.2.1.3). Catalysed by aconitate hydratase: A0U94_10780.
3. Isocitrate <=> 2-Oxoglutarate. Isocitrate + NAD+ <=> 2-Oxoglutarate + CO2 + NADH + H+ (R00709, EC 1.1.1.41). Catalysed by isocitrate dehydrogenase (NAD+): A0U94_10775.

Coenzyme A biosynthesis, pantothenate => CoA (module M00120, complete in this genome):
1. Pantothenate <=> D-4'-Phosphopantothenate. ATP + Pantothenate <=> ADP + D-4'-Phosphopantothenate (R03018, EC 2.7.1.33). Catalysed by type III pantothenate kinase: A0U94_07410.
2. D-4'-Phosphopantothenate <=> (R)-4'-Phosphopantothenoyl-L-cysteine. CTP + D-4'-Phosphopantothenate + L-Cysteine <=> CMP + Diphosphate + (R)-4'-Phosphopantothenoyl-L-cysteine (R04231, EC 6.3.2.5). Catalysed by phosphopantothenoylcysteine decarboxylase / phosphopantothenate---cysteine ligase: A0U94_06975.
3. (R)-4'-Phosphopantothenoyl-L-cysteine <=> Pantetheine 4'-phosphate. (R)-4'-Phosphopantothenoyl-L-cysteine <=> Pantetheine 4'-phosphate + CO2 (R03269, EC 4.1.1.36). Catalysed by phosphopantothenoylcysteine decarboxylase / phosphopantothenate---cysteine ligase: A0U94_06975.
4. Pantetheine 4'-phosphate <=> Dephospho-CoA. ATP + Pantetheine 4'-phosphate <=> Diphosphate + Dephospho-CoA (R03035, EC 2.7.7.3). Catalysed by pantetheine-phosphate adenylyltransferase: A0U94_11910.
5. Dephospho-CoA <=> CoA. ATP + Dephospho-CoA <=> ADP + CoA (R00130, EC 2.7.1.24). Catalysed by dephospho-CoA kinase: A0U94_03915.

Biotin biosynthesis, pimeloyl-ACP/CoA => biotin (module M00123, complete in this genome):
1. Pimeloyl-[acyl-carrier protein] <=> 8-Amino-7-oxononanoate. Pimeloyl-[acyl-carrier protein] + L-Alanine <=> 8-Amino-7-oxononanoate + Acyl-carrier protein + CO2 (R10124, EC 2.3.1.47). Catalysed by 8-amino-7-oxononanoate synthase: A0U94_04390, A0U94_11110.
2. New starting compound: Pimeloyl-CoA <=> 8-Amino-7-oxononanoate. Pimeloyl-CoA + L-Alanine <=> 8-Amino-7-oxononanoate + CoA + CO2 (R03210, EC 2.3.1.47). Catalysed by 8-amino-7-oxononanoate synthase: A0U94_04390, A0U94_11110.
3. 8-Amino-7-oxononanoate <=> 7,8-Diaminononanoate. S-Adenosyl-L-methionine + 8-Amino-7-oxononanoate <=> S-Adenosyl-4-methylthio-2-oxobutanoate + 7,8-Diaminononanoate (R03231, EC 2.6.1.62). Catalysed by adenosylmethionine---8-amino-7-oxononanoate aminotransferase: A0U94_11105.
4. 7,8-Diaminononanoate <=> Dethiobiotin. ATP + 7,8-Diaminononanoate + CO2 <=> ADP + Orthophosphate + Dethiobiotin (R03182, EC 6.3.3.3). Catalysed by dethiobiotin synthetase: A0U94_11125.
5. Dethiobiotin <=> Biotin. Dethiobiotin + Sulfur donor + 2 S-Adenosyl-L-methionine + 2 e- + 2 H+ <=> Biotin + 2 L-Methionine + 2 5'-Deoxyadenosine (R01078, EC 2.8.1.6). Catalysed by biotin synthase: A0U94_04265.

Molybdenum cofactor biosynthesis, GTP => molybdenum cofactor (module M00880, complete in this genome):
1. GTP <=> (8S)-3',8-Cyclo-7,8-dihydroguanosine 5'-triphosphate. GTP + S-Adenosyl-L-methionine + Reduced acceptor <=> (8S)-3',8-Cyclo-7,8-dihydroguanosine 5'-triphosphate + 5'-Deoxyadenosine + L-Methionine + Acceptor (R09394, EC 4.1.99.22). Catalysed by GTP 3',8-cyclase: A0U94_09235.
2. (8S)-3',8-Cyclo-7,8-dihydroguanosine 5'-triphosphate <=> Precursor Z. (8S)-3',8-Cyclo-7,8-dihydroguanosine 5'-triphosphate + H2O <=> Precursor Z + Diphosphate (R11372, EC 4.6.1.17). Catalysed by cyclic pyranopterin monophosphate synthase: A0U94_09230.
3. Precursor Z <=> Molybdopterin. Precursor Z + 2 Thiocarboxy-[sulfur-carrier protein] <=> Molybdopterin + 2 Sulfur-carrier protein (R09395, EC 2.8.1.12). Catalysed by molybdopterin synthase catalytic subunit: A0U94_09220.
4. Molybdopterin <=> Adenylated molybdopterin. ATP + Molybdopterin <=> Diphosphate + Adenylated molybdopterin (R09726, EC 2.7.7.75). Catalysed by molybdopterin adenylyltransferase: A0U94_14300.
5. Adenylated molybdopterin <=> Molybdoenzyme molybdenum cofactor. Adenylated molybdopterin + Molybdate <=> Molybdoenzyme molybdenum cofactor + AMP + H2O (R09735, EC 2.10.1.1). Catalysed by molybdopterin molybdotransferase: A0U94_09240.

Adenine ribonucleotide biosynthesis, IMP => ADP,ATP (module M00049, complete in this genome):
1. IMP <=> N6-(1,2-Dicarboxyethyl)-AMP. GTP + IMP + L-Aspartate <=> GDP + Orthophosphate + N6-(1,2-Dicarboxyethyl)-AMP (R01135, EC 6.3.4.4). Catalysed by adenylosuccinate synthase: A0U94_10480.
2. N6-(1,2-Dicarboxyethyl)-AMP <=> AMP. N6-(1,2-Dicarboxyethyl)-AMP <=> Fumarate + AMP (R01083, EC 4.3.2.2). Catalysed by adenylosuccinate lyase: A0U94_06375.
3. AMP <=> ADP. ATP + AMP <=> 2 ADP (R00127, EC 2.7.4.3). Catalysed by adenylate kinase: A0U94_08830.
4. ADP <=> ATP. ATP + NDP <=> ADP + Nucleoside triphosphate (R00331, EC 2.7.4.6). Catalysed by nucleoside-diphosphate kinase: ndk.

Entner-Doudoroff pathway, glucose-6P => glyceraldehyde-3P + pyruvate (module M00008, complete in this genome):
1. beta-D-Glucose 6-phosphate <=> D-Glucono-1,5-lactone 6-phosphate. Reaction R02736 (A0U94_07730), as in step 1 of module M00004.
2. D-Glucono-1,5-lactone 6-phosphate <=> 6-Phospho-D-gluconate. Reaction R02035 (A0U94_02625, A0U94_07190), as in step 2 of module M00004.
3. 6-Phospho-D-gluconate <=> 2-Dehydro-3-deoxy-6-phospho-D-gluconate. 6-Phospho-D-gluconate <=> 2-Dehydro-3-deoxy-6-phospho-D-gluconate + H2O (R02036, EC 4.2.1.12). Catalysed by phosphogluconate dehydratase: A0U94_09165.
4. 2-Dehydro-3-deoxy-6-phospho-D-gluconate <=> D-Glyceraldehyde 3-phosphate + Pyruvate (R05605, EC 4.1.2.14). Catalysed by 2-dehydro-3-deoxyphosphogluconate aldolase / (4S)-4-hydroxy-2-oxoglutarate aldolase: A0U94_09160.

Glycine cleavage system (module M00621, complete in this genome):
1. Glycine + Lipoylprotein <=> [Protein]-S8-aminomethyldihydrolipoyllysine + CO2 (R03425, EC 1.4.4.2). Catalysed by glycine cleavage system P protein (glycine dehydrogenase): A0U94_13125.
2. [Protein]-S8-aminomethyldihydrolipoyllysine + Tetrahydrofolate <=> Dihydrolipoylprotein + 5,10-Methylenetetrahydrofolate + Ammonia (R04125, EC 2.1.2.10). Catalysed by glycine cleavage system T protein (aminomethyltransferase): gcvT (A0U94_13115).
3. Dihydrolipoylprotein <=> Lipoylprotein. Dihydrolipoylprotein + NAD+ <=> Lipoylprotein + NADH + H+ (R03815, EC 1.8.1.4). Catalysed by dihydrolipoyl dehydrogenase: A0U94_06340.
4. From the substrate of step 2: Glycine + Tetrahydrofolate <=> Ammonia + 5,10-Methylenetetrahydrofolate. Glycine + Tetrahydrofolate + NAD+ <=> 5,10-Methylenetetrahydrofolate + Ammonia + CO2 + NADH + H+ (R01221, EC 1.4.1.27). Catalysed by glycine cleavage system P protein (glycine dehydrogenase): A0U94_13125; dihydrolipoyl dehydrogenase: A0U94_06340; glycine cleavage system T protein (aminomethyltransferase): gcvT; glycine cleavage system H protein: A0U94_13120.

Leucine biosynthesis, 2-oxoisovalerate => 2-oxoisocaproate (module M00432, complete in this genome):
1. 3-Methyl-2-oxobutanoic acid + Acetyl-CoA <=> alpha-Isopropylmalate. alpha-Isopropylmalate + CoA <=> Acetyl-CoA + 3-Methyl-2-oxobutanoic acid + H2O (R01213, EC 2.3.3.13). Catalysed by 2-isopropylmalate synthase: A0U94_02745.
2. alpha-Isopropylmalate => (2R,3S)-3-Isopropylmalate. alpha-Isopropylmalate <=> 2-Isopropylmaleate + H2O (R03968, EC 4.2.1.33). Catalysed by 3-isopropylmalate/(R)-2-methylmalate dehydratase large subunit: A0U94_07970; 3-isopropylmalate/(R)-2-methylmalate dehydratase small subunit: A0U94_07965. Then: (2R,3S)-3-Isopropylmalate <=> 2-Isopropylmaleate + H2O (R04001, EC 4.2.1.33). Catalysed by 3-isopropylmalate/(R)-2-methylmalate dehydratase large subunit: A0U94_07970; 3-isopropylmalate/(R)-2-methylmalate dehydratase small subunit: A0U94_07965.
3. (2R,3S)-3-Isopropylmalate <=> 4-Methyl-2-oxopentanoate. (2R,3S)-3-Isopropylmalate + NAD+ <=> (2S)-2-Isopropyl-3-oxosuccinate + NADH + H+ (R04426, EC 1.1.1.85). Catalysed by 3-isopropylmalate dehydrogenase: A0U94_07960. Then: 4-Methyl-2-oxopentanoate + CO2 <=> (2S)-2-Isopropyl-3-oxosuccinate (R01652). Non-enzymatic.

Fatty acid biosynthesis, initiation (module M00082, complete in this genome):
1. Acetyl-CoA <=> Malonyl-CoA. ATP + Acetyl-CoA + HCO3- <=> ADP + Orthophosphate + Malonyl-CoA (R00742, EC 6.4.1.2). Catalysed by acetyl-CoA carboxylase, biotin carboxylase subunit: A0U94_00585, A0U94_05620, A0U94_09180; acetyl-CoA carboxylase carboxyl transferase subunit alpha: A0U94_03055; acetyl-CoA carboxylase carboxyl transferase subunit beta: A0U94_13565; acetyl-CoA carboxylase biotin carboxyl carrier protein: A0U94_00580, A0U94_00590, A0U94_05615, A0U94_09185.
2. Malonyl-CoA <=> Malonyl-[acyl-carrier protein]. Malonyl-CoA + Acyl-carrier protein <=> CoA + Malonyl-[acyl-carrier protein] (R01626, EC 2.3.1.39). Catalysed by [acyl-carrier-protein] S-malonyltransferase: A0U94_04305.
3. From the substrate of step 1: Acetyl-CoA <=> Acetyl-[acyl-carrier protein]. Reaction R01624. No gene is listed for this step.
4. Acetyl-[acyl-carrier protein] + Malonyl-[acyl-carrier protein] <=> Acetoacetyl-[acp]. Reaction R04355 (A0U94_04320), as in step 1 of module M00083.
  Alternative to steps 3-4: Acetyl-CoA + Malonyl-[acyl-carrier protein] <=> Acetoacetyl-[acp]. Acetyl-CoA + Malonyl-[acyl-carrier protein] <=> Acetoacetyl-[acp] + CoA + CO2 (R10707, EC 2.3.1.180). Catalysed by 3-oxoacyl-[acyl-carrier-protein] synthase III: A0U94_07575.

dTDP-L-Rha biosynthesis, Glc-1P => dTDP-L-Rha (module M00793, complete in this genome):
1. D-Glucose 1-phosphate <=> dTDP-glucose. dTTP + D-Glucose 1-phosphate <=> Diphosphate + dTDP-glucose (R02328, EC 2.7.7.24). Catalysed by glucose-1-phosphate thymidylyltransferase: A0U94_12845.
2. dTDP-glucose <=> dTDP-4-oxo-6-deoxy-D-glucose. dTDP-glucose <=> dTDP-4-oxo-6-deoxy-D-glucose + H2O (R06513, EC 4.2.1.46). Catalysed by dTDP-glucose 4,6-dehydratase: A0U94_12850.
3. dTDP-4-oxo-6-deoxy-D-glucose <=> dTDP-4-dehydro-beta-L-rhamnose (R06514, EC 5.1.3.13). Catalysed by dTDP-4-dehydrorhamnose 3,5-epimerase: A0U94_12840.
4. dTDP-4-dehydro-beta-L-rhamnose <=> dTDP-L-rhamnose. dTDP-L-rhamnose + NADP+ <=> dTDP-4-dehydro-beta-L-rhamnose + NADPH + H+ (R02777, EC 1.1.1.133). Catalysed by dTDP-4-dehydrorhamnose reductase: A0U94_12835.

Lipoic acid biosynthesis, plants and bacteria, octanoyl-ACP => dihydrolipoyl-E2/H (module M00881, complete in this genome):
1. Octanoyl-[acp] <=> [Lipoyl-carrier protein E2]-N6-octanoyl-L-lysine. Octanoyl-[acp] + Lipoyl-carrier protein E2 <=> [Lipoyl-carrier protein E2]-N6-octanoyl-L-lysine + Acyl-carrier protein (R12427, EC 2.3.1.181). Catalysed by lipoyl(octanoyl) transferase: A0U94_07225.
2. [Lipoyl-carrier protein E2]-N6-octanoyl-L-lysine <=> Enzyme N6-(dihydrolipoyl)lysine. [Lipoyl-carrier protein E2]-N6-octanoyl-L-lysine + [Fe-S] cluster scaffold protein carrying a [4Fe-4S]2+ cluster + 2 S-Adenosyl-L-methionine + 2 Reduced [2Fe-2S] ferredoxin + 8 H+ <=> Enzyme N6-(dihydrolipoyl)lysine + [Fe-S] cluster scaffold protein + 2 Hydrogen sulfide + 4 Fe2+ + 2 L-Methionine + 2 5'-Deoxyadenosine + 2 Oxidized [2Fe-2S] ferredoxin (R12423, EC 2.8.1.8). Catalysed by lipoyl synthase: A0U94_06345.
3. From the substrate of step 1: Octanoyl-[acp] <=> [Glycine cleavage system H]-N6-octanoyl-L-lysine. Octanoyl-[acp] + Glycine cleavage system H <=> [Glycine cleavage system H]-N6-octanoyl-L-lysine + Acyl-carrier protein (R12428, EC 2.3.1.181). Catalysed by lipoyl(octanoyl) transferase: A0U94_07225.
4. [Glycine cleavage system H]-N6-octanoyl-L-lysine <=> Dihydrolipoylprotein. [Glycine cleavage system H]-N6-octanoyl-L-lysine + [Fe-S] cluster scaffold protein carrying a [4Fe-4S]2+ cluster + 2 S-Adenosyl-L-methionine + 2 Reduced [2Fe-2S] ferredoxin + 8 H+ <=> Dihydrolipoylprotein + [Fe-S] cluster scaffold protein + 2 Hydrogen sulfide + 4 Fe2+ + 2 L-Methionine + 2 5'-Deoxyadenosine + 2 Oxidized [2Fe-2S] ferredoxin (R12424, EC 2.8.1.8). Catalysed by lipoyl synthase: A0U94_06345.

Serine biosynthesis, glycerate-3P => serine (module M00020, complete in this genome):
1. 3-Phospho-D-glycerate <=> 3-Phosphonooxypyruvate. 3-Phospho-D-glycerate + NAD+ <=> 3-Phosphonooxypyruvate + NADH + H+ (R01513, EC 1.1.1.95). Catalysed by D-3-phosphoglycerate dehydrogenase / 2-oxoglutarate reductase: A0U94_00560, A0U94_07320.
2. 3-Phosphonooxypyruvate <=> O-Phospho-L-serine. O-Phospho-L-serine + 2-Oxoglutarate <=> 3-Phosphonooxypyruvate + L-Glutamate (R04173, EC 2.6.1.52). Catalysed by phosphoserine aminotransferase: A0U94_10490.
3. O-Phospho-L-serine <=> L-Serine. O-Phospho-L-serine + H2O <=> L-Serine + Orthophosphate (R00582, EC 3.1.3.3). Catalysed by phosphoserine phosphatase: A0U94_13065.

Proline biosynthesis, glutamate => proline (module M00015, complete in this genome):
1. L-Glutamate <=> L-Glutamyl 5-phosphate. ATP + L-Glutamate <=> ADP + L-Glutamyl 5-phosphate (R00239, EC 2.7.2.11). Catalysed by glutamate 5-kinase: A0U94_07715.
2. L-Glutamyl 5-phosphate <=> L-Glutamate 5-semialdehyde. L-Glutamate 5-semialdehyde + Orthophosphate + NADP+ <=> L-Glutamyl 5-phosphate + NADPH + H+ (R03313, EC 1.2.1.41). Catalysed by glutamate-5-semialdehyde dehydrogenase: proA (A0U94_13370).
3. L-Glutamate 5-semialdehyde <=> (S)-1-Pyrroline-5-carboxylate. L-Glutamate 5-semialdehyde <=> (S)-1-Pyrroline-5-carboxylate + H2O (R03314). Non-enzymatic.
4. (S)-1-Pyrroline-5-carboxylate <=> L-Proline. L-Proline + NADP+ <=> (S)-1-Pyrroline-5-carboxylate + NADPH + H+ (R01251, EC 1.5.1.2). Catalysed by pyrroline-5-carboxylate reductase: A0U94_13300.

UDP-Glc biosynthesis, Glc => UDP-Glc (module M00549, complete in this genome):
1. alpha-D-Glucose <=> alpha-D-Glucose 6-phosphate. ATP + alpha-D-Glucose <=> ADP + alpha-D-Glucose 6-phosphate (R01786, EC 2.7.1.2). Catalysed by glucokinase: A0U94_06910.
2. alpha-D-Glucose 6-phosphate <=> D-Glucose 1-phosphate. D-Glucose 1-phosphate <=> alpha-D-Glucose 6-phosphate (R00959, EC 5.4.2.2). Catalysed by phosphoglucomutase: A0U94_09525.
3. D-Glucose 1-phosphate <=> UDP-glucose. UTP + D-Glucose 1-phosphate <=> Diphosphate + UDP-glucose (R00289, EC 2.7.7.9). Catalysed by UTP--glucose-1-phosphate uridylyltransferase: A0U94_07215.

Pentose phosphate pathway, archaea, fructose-6P => ribose-5P (module M00580, complete in this genome):
1. D-Fructose 6-phosphate <=> D-arabino-Hex-3-ulose 6-phosphate. D-arabino-Hex-3-ulose 6-phosphate <=> D-Fructose 6-phosphate (R05339, EC 5.3.1.27). Catalysed by 6-phospho-3-hexuloisomerase: A0U94_14270.
2. D-arabino-Hex-3-ulose 6-phosphate <=> D-Ribulose 5-phosphate. D-Ribulose 5-phosphate + Formaldehyde <=> D-arabino-Hex-3-ulose 6-phosphate (R05338, EC 4.1.2.43). Catalysed by 3-hexulose-6-phosphate synthase: A0U94_14275.
3. D-Ribulose 5-phosphate <=> D-Ribose 5-phosphate. Reaction R01056 (A0U94_02630), as in step 5 of module M00004.

Phosphatidylcholine (PC) biosynthesis, PE => PC (module M00091, complete in this genome):
1. Phosphatidylethanolamine <=> Phosphatidyl-N-methylethanolamine. S-Adenosyl-L-methionine + Phosphatidylethanolamine <=> S-Adenosyl-L-homocysteine + Phosphatidyl-N-methylethanolamine (R02056, EC 2.1.1.17). Catalysed by phosphatidylethanolamine/phosphatidyl-N-methylethanolamine N-methyltransferase: A0U94_03435.
2. Phosphatidyl-N-methylethanolamine <=> Phosphatidyl-N-dimethylethanolamine. S-Adenosyl-L-methionine + Phosphatidyl-N-methylethanolamine <=> S-Adenosyl-L-homocysteine + Phosphatidyl-N-dimethylethanolamine (R03424, EC 2.1.1.71). Catalysed by phosphatidylethanolamine/phosphatidyl-N-methylethanolamine N-methyltransferase: A0U94_03435.
3. Phosphatidyl-N-dimethylethanolamine <=> Phosphatidylcholine. S-Adenosyl-L-methionine + Phosphatidyl-N-dimethylethanolamine <=> S-Adenosyl-L-homocysteine + Phosphatidylcholine (R01320, EC 2.1.1.71). Catalysed by phosphatidylethanolamine/phosphatidyl-N-methylethanolamine N-methyltransferase: A0U94_03435.

Phosphatidylethanolamine (PE) biosynthesis, PA => PS => PE (module M00093, complete in this genome):
1. Phosphatidate <=> CDP-diacylglycerol. CTP + Phosphatidate <=> Diphosphate + CDP-diacylglycerol (R01799, EC 2.7.7.41). Catalysed by phosphatidate cytidylyltransferase: A0U94_03180.
2. CDP-diacylglycerol <=> Phosphatidylserine. CDP-diacylglycerol + L-Serine <=> CMP + Phosphatidylserine (R01800, EC 2.7.8.8). Catalysed by CDP-diacylglycerol---serine O-phosphatidyltransferase: A0U94_08495.
3. Phosphatidylserine <=> Phosphatidylethanolamine. Phosphatidylserine <=> Phosphatidylethanolamine + CO2 (R02055, EC 4.1.1.65). Catalysed by phosphatidylserine decarboxylase: A0U94_08490.

Arginine biosynthesis, ornithine => arginine (module M00844, complete in this genome):
1. Carbamoyl phosphate + L-Ornithine <=> L-Citrulline. Carbamoyl phosphate + L-Ornithine <=> Orthophosphate + L-Citrulline (R01398, EC 2.1.3.3). Catalysed by ornithine carbamoyltransferase: A0U94_13735.
2. L-Citrulline + L-Aspartate <=> N-(L-Arginino)succinate. ATP + L-Citrulline + L-Aspartate <=> AMP + Diphosphate + N-(L-Arginino)succinate (R01954, EC 6.3.4.5). Catalysed by argininosuccinate synthase: A0U94_08355.
3. N-(L-Arginino)succinate <=> L-Arginine + Fumarate. N-(L-Arginino)succinate <=> Fumarate + L-Arginine (R01086, EC 4.3.2.1). Catalysed by argininosuccinate lyase: A0U94_03885.

GDP-Man biosynthesis, Fru-6P => GDP-Man (module M01000, complete in this genome):
1. D-Fructose 6-phosphate <=> D-Mannose 6-phosphate. D-Mannose 6-phosphate <=> D-Fructose 6-phosphate (R00772, EC 5.3.1.8). Catalysed by mannose-1-phosphate guanylyltransferase / mannose-6-phosphate isomerase: cpsB (A0U94_09280).
2. D-Mannose 6-phosphate <=> D-Mannose 1-phosphate (R01818, EC 5.4.2.8). Catalysed by phosphomannomutase: A0U94_09850.
3. D-Mannose 1-phosphate <=> GDP-mannose. GTP + D-Mannose 1-phosphate <=> Diphosphate + GDP-mannose (R00885, EC 2.7.7.13). Catalysed by mannose-1-phosphate guanylyltransferase / mannose-6-phosphate isomerase: cpsB.

Cysteine biosynthesis, serine => cysteine (module M00021, complete in this genome):
1. L-Serine <=> O-Acetyl-L-serine. L-Serine + Acetyl-CoA <=> O-Acetyl-L-serine + CoA (R00586, EC 2.3.1.30). Catalysed by serine O-acetyltransferase: cysE (A0U94_11235).
2. O-Acetyl-L-serine + Hydrogen sulfide <=> L-Cysteine. O-Acetyl-L-serine + Hydrogen sulfide <=> L-Cysteine + Acetate (R00897, EC 2.5.1.47). Catalysed by cysteine synthase: A0U94_00915, A0U94_02135.

Polyamine biosynthesis, arginine => ornithine => putrescine (module M00134, complete in this genome):
1. L-Arginine <=> L-Ornithine. L-Arginine + H2O <=> L-Ornithine + Urea (R00551, EC 3.5.3.1). Catalysed by arginase: A0U94_12440.
2. L-Ornithine <=> Putrescine. L-Ornithine <=> Putrescine + CO2 (R00670, EC 4.1.1.17). Catalysed by ornithine decarboxylase: A0U94_09205.

Glutathione biosynthesis, glutamate => glutathione (module M00118, complete in this genome):
1. L-Glutamate <=> gamma-L-Glutamyl-L-cysteine. ATP + L-Glutamate + L-Cysteine <=> ADP + Orthophosphate + gamma-L-Glutamyl-L-cysteine (R00894, EC 6.3.2.2). Catalysed by glutamate---cysteine ligase: A0U94_03995.
2. gamma-L-Glutamyl-L-cysteine <=> Glutathione. ATP + gamma-L-Glutamyl-L-cysteine + Glycine <=> ADP + Orthophosphate + Glutathione (R00497, EC 6.3.2.3). Catalysed by glutathione synthase: A0U94_03425.

Proline degradation, proline => glutamate (module M00970, complete in this genome):
1. L-Proline <=> (S)-1-Pyrroline-5-carboxylate. L-Proline + Quinone <=> (S)-1-Pyrroline-5-carboxylate + Hydroquinone (R01253, EC 1.5.5.2). Catalysed by RHH-type transcriptional regulator, proline utilization regulon repressor / proline dehydrogenase / delta 1-pyrroline-5-carboxylate dehydrogenase: putA (A0U94_04635).
2. (S)-1-Pyrroline-5-carboxylate <=> L-Glutamate 5-semialdehyde. L-Glutamate 5-semialdehyde <=> (S)-1-Pyrroline-5-carboxylate + H2O (R03314). Non-enzymatic.
3. L-Glutamate 5-semialdehyde <=> L-Glutamate. L-Glutamate 5-semialdehyde + NADP+ + H2O <=> L-Glutamate + NADPH + H+ (R13148, EC 1.2.1.88). Catalysed by RHH-type transcriptional regulator, proline utilization regulon repressor / proline dehydrogenase / delta 1-pyrroline-5-carboxylate dehydrogenase: putA.

UDP-GlcA/GalA biosynthesis, UDP-Glc => UDP-GlcA => UDP-GalA (module M00999, complete in this genome):
1. UDP-glucose <=> UDP-glucuronate. UDP-glucose + H2O + 2 NAD+ <=> UDP-glucuronate + 2 NADH + 2 H+ (R00286, EC 1.1.1.22). Catalysed by UDPglucose 6-dehydrogenase: A0U94_12160.
2. UDP-glucuronate <=> UDP-D-galacturonate (R01385, EC 5.1.3.6). Catalysed by UDP-glucuronate 4-epimerase: A0U94_13410.

Reductive pentose phosphate cycle (Calvin cycle) (module M00165, partly present):
1. CO2 + D-Ribulose 1,5-bisphosphate <=> 3-Phospho-D-glycerate. Reaction R00024. No gene is listed for this step.
2. 3-Phospho-D-glycerate <=> 3-Phospho-D-glyceroyl phosphate. Reaction R01512 (pgk), as in step 3 of module M00002.
3. 3-Phospho-D-glyceroyl phosphate <=> D-Glyceraldehyde 3-phosphate. Reaction R01061 (gapA), as in step 2 of module M00002.
4. D-Glyceraldehyde 3-phosphate <=> Glycerone phosphate. Reaction R01015 (A0U94_06295), as in step 1 of module M00002.
5. D-Glyceraldehyde 3-phosphate + Glycerone phosphate <=> D-Fructose 1,6-bisphosphate. D-Fructose 1,6-bisphosphate <=> Glycerone phosphate + D-Glyceraldehyde 3-phosphate (R01068, EC 4.1.2.13). Catalysed by fructose-bisphosphate aldolase, class I: A0U94_01870; fructose-bisphosphate aldolase, class II: A0U94_11395.
6. D-Fructose 1,6-bisphosphate <=> D-Fructose 6-phosphate. D-Fructose 1,6-bisphosphate + H2O <=> D-Fructose 6-phosphate + Orthophosphate (R00762, EC 3.1.3.11). Catalysed by fructose-1,6-bisphosphatase II / sedoheptulose-1,7-bisphosphatase: glpX (A0U94_01740).
7. D-Fructose 6-phosphate + D-Glyceraldehyde 3-phosphate <=> D-Erythrose 4-phosphate + D-Xylulose 5-phosphate. Reaction R01067 (A0U94_02605), as in step 8 of module M00004.
8. D-Erythrose 4-phosphate + Glycerone phosphate <=> Sedoheptulose 1,7-bisphosphate. Sedoheptulose 1,7-bisphosphate <=> Glycerone phosphate + D-Erythrose 4-phosphate (R01829, EC 4.1.2.13). Catalysed by fructose-bisphosphate aldolase, class I: A0U94_01870; fructose-bisphosphate aldolase, class II: A0U94_11395.
9. From the product of step 7: D-Erythrose 4-phosphate + D-Fructose 6-phosphate <=> Sedoheptulose 7-phosphate + D-Glyceraldehyde 3-phosphate. Reaction R08575 (A0U94_02610), as in step 7 of module M00004.
10. From the product of step 8: Sedoheptulose 1,7-bisphosphate <=> Sedoheptulose 7-phosphate. Sedoheptulose 1,7-bisphosphate + H2O <=> Sedoheptulose 7-phosphate + Orthophosphate (R01845, EC 3.1.3.11, 3.1.3.37). Catalysed by fructose-1,6-bisphosphatase II / sedoheptulose-1,7-bisphosphatase: glpX.
